Path2Models BMID000000141473: Vitamin B6 metabolism
Organism: Shigella dysenteriae serotype 1 (strain Sd197)
18 reactions and 17 genes.
The model assigns no subsystems; reactions are grouped by the KEGG pathway of their KEGG reaction, so a group may be only a fragment of its pathway. Arrows are two-way because the pipeline did not curate directions.

reaction | equation | compartment | EC | gene rule | PMID
Pyridoxamine-5'-phosphate:oxygen oxidoreductase (deaminating) | H2O + pyridoxamine 5'-phosphate(1-) + dioxygen <=> NH4(+) + pyridoxal 5'-phosphate + hydrogen peroxide | intracellular | 1.4.3.5 | SDY_1861 or MetaCyc_GJEW_1857_MONOMER | -
Pyridoxamine:oxygen oxidoreductase (deaminating) | H2O + dioxygen + pyridoxaminium(1+) <=> NH4(+) + hydrogen peroxide + pyridoxal | intracellular | 1.4.3.5 | SDY_1861 | -
ATP:pyridoxal 5'-phosphotransferase | H(+) + pyridoxal 5'-phosphate + ADP <=> ATP + pyridoxal | intracellular | 2.7.1.35 | SDY_1859 or SDY_2615 or MetaCyc_GJEW_1855_MONOMER or MetaCyc_GJEW_2611_MONOMER | -
Pyridoxine:oxygen oxidoreductase (deaminating) | dioxygen + pyridoxine <=> hydrogen peroxide + pyridoxal | intracellular | 1.1.3.12, 1.4.3.5 | SDY_1861 | -
Pyridoxine:NADP+ 4-oxidoreductase | H(+) + pyridoxal + NADPH <=> pyridoxine + NADP(+) | intracellular | 1.1.1.65 | SDY_1861 | -
ATP:pyridoxine 5'-phosphotransferase | H(+) + pyridoxine 5'-phosphate(2-) + ADP <=> ATP + pyridoxine | intracellular | 2.7.1.-, 2.7.1.35 | SDY_1859 or SDY_2615 | -
pyridoxine-5'-phosphate phosphohydrolase | H2O + pyridoxine 5'-phosphate(2-) <=> pyridoxine + phosphate | intracellular | 3.1.3.74 | SDY_1859 or SDY_2615 | -
pyridoxal-5'-phosphate phosphohydrolase | pyridoxal + phosphate <=> pyridoxal 5'-phosphate + H2O | intracellular | 3.1.3.74 | SDY_1859 or SDY_2615 | -
Pyridoxine 5-phosphate:oxygen oxidoreductase | dioxygen + pyridoxine 5'-phosphate(2-) <=> pyridoxal 5'-phosphate + hydrogen peroxide | intracellular | 1.4.3.5 | SDY_1861 or MetaCyc_GJEW_1857_MONOMER | -
ATP:pyridoxal 5'-phosphotransferase | H(+) + pyridoxamine 5'-phosphate(1-) + ADP <=> ATP + pyridoxaminium(1+) | intracellular | 2.7.1.35 | SDY_1859 or SDY_2615 or MetaCyc_GJEW_1855_MONOMER or MetaCyc_GJEW_2611_MONOMER | -
pyridoxamine-5'-phosphate phosphohydrolase | H2O + pyridoxamine 5'-phosphate(1-) <=> pyridoxaminium(1+) + phosphate | intracellular | 3.1.3.74 | SDY_1859 or SDY_2615 | -
pyridoxine 5'-phosphate synthase | H(+) + 2 H2O + pyridoxine 5'-phosphate(2-) + phosphate <=> 3-ammonio-2-oxopropyl phosphate(1-) + 1-deoxy-D-xylulose 5-phosphate(2-) | intracellular | 2.6.99.2 | SDY_2805 or MetaCyc_GJEW_2801_MONOMER | -
R07406 | 2 H(+) + (2S)-2-amino-3-oxo-4-(phosphonatooxy)butanoate <=> 3-ammonio-2-oxopropyl phosphate(1-) + CO(2) | intracellular | 1.1.1.262 | - | -
O-Phospho-4-hydroxy-L-threonine phospho-lyase (adding water) | H2O + 4-(phosphonooxy)-L-threonine <=> 4-hydroxy-L-threonine + phosphate | intracellular | 4.2.3.1 | SDY_0004 | -
NAD-dependent threonine 4-phosphate dehydrogenase | 2 H(+) + NADH(2-) + (2S)-2-amino-3-oxo-4-(phosphonatooxy)butanoate <=> 4-(phosphonooxy)-L-threonine + NAD(+) | intracellular | 1.1.1.262 | SDY_0077 or MetaCyc_GJEW_77_MONOMER | -
4-phospho-D-erythronate:NAD+ 2-oxidoreductase | H(+) + NADH(2-) + (R)-3-hydroxy-2-oxo-4-(phosphonatoooxy)butanoate <=> 4-O-phosphonato-D-erythronate(3-) + NAD(+) | intracellular | 1.1.1.290 | SDY_2519 or MetaCyc_GJEW_2515_MONOMER | -
D-erythrose 4-phosphate:NAD+ oxidoreductase | H2O + D-erythrose 4-phosphate(2-) + NAD(+) <=> 2 H(+) + NADH(2-) + 4-O-phosphonato-D-erythronate(3-) | intracellular | 1.2.1.72 | SDY_3155 or MetaCyc_GJEW_3151_MONOMER | -
O-Phospho-4-hydroxy-L-threonine:2-oxoglutarate aminotransferase | 2-oxoglutarate + 4-(phosphonooxy)-L-threonine <=> (R)-3-hydroxy-2-oxo-4-(phosphonatoooxy)butanoate + L-glutamate | intracellular | 2.6.1.52 | SDY_2354 or MetaCyc_GJEW_2350_MONOMER | -

Genes: SDY_1861, MetaCyc_GJEW_1857_MONOMER, SDY_1859, SDY_2615, MetaCyc_GJEW_1855_MONOMER, MetaCyc_GJEW_2611_MONOMER, SDY_0004, SDY_0077, MetaCyc_GJEW_77_MONOMER, SDY_2354, MetaCyc_GJEW_2350_MONOMER, SDY_2519, MetaCyc_GJEW_2515_MONOMER, SDY_3155, MetaCyc_GJEW_3151_MONOMER, SDY_2805, MetaCyc_GJEW_2801_MONOMER